Ubiquinone and other terpenoid-quinone biosynthesis in Bifidobacteriaceae bacterium NR026
Subsystem of 2026098.4 (emmamglass/bacterialvaginosis_interactions), a genome-scale metabolic model of Bifidobacteriaceae bacterium NR026. It holds 7 reactions and 4 genes.
The model file names no subsystems; reactions are grouped by the subsystem or pathway that their identifiers have in BiGG, VMH, KEGG or MetaCyc, so a group may be only a fragment of its pathway.
Gene identifiers with a prefix, such as gvh:HMPREF9231_0993, appear to be sequence matches in KEGG and can belong to other species.

1. rxn04673 (rxn04673_c), EC 2.5.1.-
   1-4-Dihydroxy-2-naphthoate + Phytyl diphosphate -> Demethylphylloquinone + CO2 + PPi + 2 H+  (cytosol)
   Genes: gvh:HMPREF9231_0993

2. rxn04674 (rxn04674_c), EC 2.1.1.163
   S-Adenosyl-L-methionine + Demethylphylloquinone -> Vitamin K1 + S-Adenosyl-homocysteine + H+  (cytosol)
   Genes: limn:HKT17_03515

3. R08774 (rxn15783_c), EC 2.1.1.201
   2-Polyprenyl-6-methoxy-1,4-benzoquinone + S-Adenosyl-L-methionine <-> 2-Polyprenyl-3-methyl-6-methoxy-1,4-benzoquinone + S-Adenosyl-homocysteine + H+  (cytosol)
   Genes: limn:HKT17_03515

4. S-Adenosyl-L-Methione:Demethylmenaquinone Methyltransferase (rxn06831_c), EC 2.1.1.163
   S-Adenosyl-L-methionine + 2dmmq7 <-> mql7 + S-Adenosyl-homocysteine + H+  (cytosol)
   Genes: limn:HKT17_03515

5. S-adenosyl-L-methione:demethylmenaquinol methyltransferase (rxn16584_c), EC 2.1.1.163
   Demethylmenaquinol + S-Adenosyl-L-methionine <-> Menaquinol + S-Adenosyl-homocysteine + H+  (cytosol)
   Genes: limn:HKT17_03515

6. Tyrosine Transaminase (rxn37937_c), EC 2.6.1.1, 2.6.1.5, 2.6.1.57
   L-Tyrosine + 2-Oxoglutarate <-> L-Glutamate + p-hydroxyphenylpyruvate  (cytosol)
   Genes: gvh:HMPREF9231_0222 or gvg:HMPREF0421_20325

7. rxn03397_c, EC 2.1.1.201
   2-Octaprenyl-6-methoxy-1,4-benzoquinone + S-Adenosyl-L-methionine -> 2-Octaprenyl-3-methyl-6-methoxy-1,4-benzoquinone + S-Adenosyl-homocysteine + H+  (cytosol)
   Genes: limn:HKT17_03515